Reduced_model_CF_ZeLa_P4_Bio145 (LewisLabUCSD/iCHO3K): TYROSINE METABOLISM
Organism: an organism or community that the file does not name
31 reactions and 39 genes.

- H+ + 3,4-dihydroxy-l-phenylalanine; L-Dopa -> co2 + dopaminium(1+) in the cytosol. 3-Hydroxy-L-tyrosine carboxy-lyase (EC 4.1.1.28), encoded by Ddc.
- h2o + o2 + dopaminium(1+) -> ammonium + hydrogen peroxide + 3,4-dihydroxyphenylacetaldehyde in the cytosol. 4-(2-Aminoethyl)-1,2-benzenediol:oxygen oxidoreductase(deaminating)(flavin-containing) (EC 1.4.3.21, 1.4.3.4, 1.4.9.2), encoded by Aoc3 or LOC100771382 or Aoc2 or Maob or LOC100760815.
- h2o + NAD+ + 3,4-dihydroxyphenylacetaldehyde -> 2 H+ + NADH + 3-4-dihydroxyphenylacetate in the cytosol. 3,4-Dihydroxyphenylacetaldehyde:NAD+ oxidoreductase, encoded by Aldh1a3 or Aldh3b2 or LOC100756470 or LOC100757371 or LOC100755596.
- s-adenosyl-l-methionine + 3-4-dihydroxyphenylacetate -> H+ + s-adenosyl-l-homocysteine + homovanillate in the cytosol. 3,4-Dihydroxyphenylacetate:amet O-methyltransferase (EC 2.1.1.6), encoded by Comt.
- h2o + NAD+ + 3-methoxy-4-hydroxyphenylacetaldehyde <-> 2 H+ + NADH + homovanillate in the cytosol. 3-Methoxy-4-hydroxyphenylacetaldehyde:NAD+ oxidoreductase (EC 1.2.1.5), encoded by Aldh1a3 or Aldh3b2 or LOC100756470 or LOC100757371 or LOC100755596.
- H+ + NADPH + 3,4-dihydroxyphenylacetaldehyde -> NADP+ + 3,4-dihydroxyphenylethanol in the cytosol. 3, 4-Dihydroxyphenylethanol:NADP+ Reductase, encoded by Akr1a1.
- H+ + o2 + dopaminium(1+) + l-ascorbate -> h2o + norepinephrine + dehydroascorbate in the cytosol. dopamine beta-monooxygenase (EC 1.14.17.1), encoded by Moxd1 or Dbh.
- h2o + o2 + norepinephrine -> ammonium + hydrogen peroxide + 3,4-dihydroxymandelaldehyde in the cytosol. 4-[(1R)-2-Amino-1-hydroxyethyl]-1,2-benzenediol:oxygen oxidoreductase(deaminating)(flavin-containing) (EC 1.4.3.4), encoded by LOC100760815 or Maob.
- H+ + NADH + 3,4-dihydroxymandelaldehyde <-> NAD+ + 3,4-dihydroxyphenylethyleneglycol in the cytosol. 3,4-Dihydroxyphenylethyleneglycol:NAD+ oxidoreductase (EC 1.1.1.1), encoded by LOC100760081 or LOC100767633 or Adh5 or LOC100759594 or LOC100767061 or Adh7.
- h2o + NADP+ + 3,4-dihydroxymandelaldehyde <-> 2 H+ + NADPH + 3,4-dihydroxymandelate in the cytosol. 3,4-Dihydroxymandelaldehyde:NADP+ oxidoreductase (EC 1.2.1.5), encoded by Aldh3b2 or LOC100755596 or LOC100756470 or LOC100757371.
- s-adenosyl-l-methionine + norepinephrine -> H+ + s-adenosyl-l-homocysteine + adrenaline in the cytosol. noradrenaline N-methyltransferase (EC 2.1.1.28), encoded by Pnmt.
- h2o + o2 + adrenaline -> hydrogen peroxide + methylamine + 3,4-dihydroxymandelaldehyde in the cytosol. 4-[(1R)-1-Hydroxy-2-(methylamino)ethyl]-1,2-benzenediol:oxygen oxidoreductase(deaminating)(flavin-containing) (EC 1.4.3.4), encoded by LOC100760815 or Maob.
- h2o + o2 + methylamine -> ammonium + hydrogen peroxide + formaldehyde in the cytosol. Methylamine oxidase (EC 1.4.3.21, 1.4.3.6), encoded by Aoc3 or LOC100763954 or Aoc2 or LOC100771382.
- NAD+ + reduced glutathione + formaldehyde <-> H+ + NADH + s-formylglutathione in the cytosol. formaldehyde dehydrogenase (EC 1.1.1.284, 1.2.1.1), encoded by Adh5.
- h2o + s-formylglutathione -> H+ + reduced glutathione + formate in the cytosol. S-Formylglutathione hydralase, encoded by Esd.
- reduced glutathione + l-dopaquinone <-> 5-s-glutathionyl-l-dopa in the cytosol. RE1916, encoded by LOC100750644.
- reduced glutathione + dopamine o-quinone <-> 5-s-glutathionyl-dopamine in the cytosol. RE2296, encoded by LOC100750644.
- s-adenosyl-l-methionine + adrenaline -> H+ + s-adenosyl-l-homocysteine + metanephrine in the cytosol. S-Adenosyl-L-methionine:catechol O-methyltransferase (EC 2.1.1.6), encoded by Comtd1.
- s-adenosyl-l-methionine + norepinephrine -> H+ + s-adenosyl-l-homocysteine + l-normetanephrine in the cytosol. S-Adenosyl-L-methionine:catechol O-methyltransferase (EC 2.1.1.6), encoded by Comt or Comtd1.
- h2o + o2 + l-normetanephrine -> ammonium + hydrogen peroxide + 3-methoxy-4-hydroxyphenylglycolaldehyde in the cytosol. monoamine oxidase (L-Normetanephrine) (EC 1.4.3.4), encoded by LOC100760815 or Maob.
- h2o + NAD+ + 3-methoxy-4-hydroxyphenylglycolaldehyde -> 2 H+ + NADH + 3-methoxy-4-hydroxymandelate in the cytosol. 3-Methoxy-4-hydroxyphenylglycolaldehyde:NAD+ oxidoreductase (EC 1.2.1.5), encoded by Aldh1a3 or Aldh3b2 or LOC100756470 or LOC100757371 or LOC100755596.
- s-adenosyl-l-methionine + dopaminium(1+) -> H+ + s-adenosyl-l-homocysteine + 3-methoxytyramine in the cytosol. Dopamine:amet O-methyltransferase (EC 2.1.1.6), encoded by Comt.
- h2o + o2 + 3-methoxytyramine -> ammonium + hydrogen peroxide + 3-methoxy-4-hydroxyphenylacetaldehyde in the cytosol. 3-Methoxytyramine:oxygen oxidoreductase (deaminating) (EC 1.4.3.4), encoded by LOC100760815 or Maob.
- hydrogen peroxide + dopaminium(1+) <-> 2 h2o + dopamine o-quinone in the cytosol. RE3095, encoded by Tpo or Prdx6.
- udp-d-glucuronate + dopaminium(1+) -> H+ + udp c9h11n2o12p2 + dopamine-4-o-glucuronide in the cytosol. Dopamine 4-O-Glucuronidation, encoded by (Chpf and Chsy1) or Chsy3 or Csgalnact2 or Csgalnact1.
- udp-d-glucuronate + dopaminium(1+) -> H+ + udp c9h11n2o12p2 + dopamine-3-o-glucuronide in the cytosol. Dopamine 3-O-Glucuronidation, encoded by (Chsy1 and Chpf) or (Chsy3 and Chpf) or Csgalnact1 or Csgalnact2.
- h2o + 5-s-glutathionyl-l-dopa <-> l-glutamate(1-) + 5-s-cysteinylglycine dopa in the extracellular space. Gamma-Glutamyltransferase, encoded by Ggt5.
- o2 + 2 5,6-Dihydroxyindole -> 2 h2o + 2 indole-5,6-quinone in the cytosol. 5, 6-Dihydroxyindole:Oxygen Oxidoreductase, encoded by LOC100752294.
- h2o + o2 + l-tyrosine -> ammonium + hydrogen peroxide + 3-(4-hydroxyphenyl)pyruvate in the cytosol. L-Tyrosine:Oxygen Oxidoreductase (Deaminating) (EC 1.4.3.2), encoded by Il4i1.
- 2-oxoglutarate + l-tyrosine <-> l-glutamate(1-) + 3-(4-hydroxyphenyl)pyruvate in the cytosol. tyrosine transaminase (EC 2.6.1.1, 2.6.1.5, 2.6.1.57), encoded by Got1 or Tat.
- 2-oxoglutarate + l-tyrosine <-> l-glutamate(1-) + 3-(4-hydroxyphenyl)pyruvate in the mitochondrion. tyrosine transaminase, mitochondrial, encoded by Tat or Got2.